# Cardiolipin Biosynthesis CL(22:6(4Z,7Z,10Z,13Z,16Z,19Z)/18:1(9Z)/16:0/16:1(9Z)) (SMP0323001)

Organism: Mus musculus
Category: Metabolite Pathway / Metabolic

## Description
Cardiolipin (CL) is an important component of the inner mitochondrial membrane where it constitutes about 20% of the total lipid composition. It is essential for the optimal function of numerous enzymes that are involved in mitochondrial energy metabolism (Wikipedia). Cardiolipin biosynthesis occurs mainly in the mitochondria, but there also exists an alternative synthesis route for CDP-diacylglycerol that takes place in the endoplasmic reticulum. This second route may supplement this pathway. All membrane-localized enzymes are coloured dark green in the image. First, dihydroxyacetone phosphate (or glycerone phosphate) from glycolysis is used by the cytosolic enzyme glycerol-3-phosphate dehydrogenase [NAD(+)] to synthesize sn-glycerol 3-phosphate. Second, the mitochondrial outer membrane enzyme glycerol-3-phosphate acyltransferase esterifies an acyl-group to the sn-1 position of sn-glycerol 3-phosphate to form 1-acyl-sn-glycerol 3-phosphate (lysophosphatidic acid or LPA). Third, the enzyme 1-acyl-sn-glycerol-3-phosphate acyltransferase converts LPA into phosphatidic acid (PA or 1,2-diacyl-sn-glycerol 3-phosphate) by esterifying an acyl-group to the sn-2 position of the glycerol backbone. PA is then transferred to the inner mitochondrial membrane to continue cardiolipin synthesis. Fourth, magnesium-dependent phosphatidate cytidylyltransferase catalyzes the conversion of PA into CDP-diacylglycerol. Fifth, CDP-diacylglycerol--glycerol-3-phosphate 3-phosphatidyltransferase synthesizes phosphatidylglycerophosphate (PGP). Sixth, phosphatidylglycerophosphatase and protein-tyrosine phosphatase dephosphorylates PGP to form phosphatidylglycerol (PG). Last, cardiolipin synthase catalyzes the synthesis of cardiolipin by transferring a phosphatidyl group from a second CDP-diacylglycerol to PG. It requires a divalent metal cation cofactor.

## Proteins
Glycerol-3-phosphate dehydrogenase [NAD(+)], cytoplasmic (Gpd1, P13707); Glycerol-3-phosphate dehydrogenase [NAD(+)], cytoplasmic (Gpd1, Q5DTS5); 1-Acyl-sn-glycerol-3-phosphate acyltransferase epsilon (Agpat5, Q9D1E8); 1-acyl-sn-glycerol-3-phosphate acyltransferase epsilon (Agpat5, Q8CGN6); Phosphatidate cytidylyltransferase 2 (Cds2, Q99L43); Phosphatidate cytidylyltransferase 2 (Cds2, Q6NSU1); CDP-diacylglycerol--glycerol-3-phosphate 3-phosphatidyltransferase, mitochondrial (Pgs1, Q8BHF7); CDP-diacylglycerol--glycerol-3-phosphate 3-phosphatidyltransferase, mitochondrial (Pgs1, Q8R4R7); Phosphatidylglycerophosphatase and protein-tyrosine phosphatase 1 (Ptpmt1, Q66GT5); Phosphatidylglycerophosphatase and protein-tyrosine phosphatase 1 (Ptpmt1, Q9D622); Glycerol-3-phosphate acyltransferase; Cardiolipin synthase

## Genes in the diagram
Gpam, Crls1

## Metabolites
CDP-DG(16:0/16:1(9Z)); CDP-DG(22:6(4Z,7Z,10Z,13Z,16Z,19Z)/18:1(9Z)); Coenzyme A; Cytidine monophosphate; Cytidine triphosphate; Dihydroxyacetone phosphate; Docosahexaenoyl-CoA; Glycerol 3-phosphate; Hydrogen Ion; LysoPA(22:6(4Z,7Z,10Z,13Z,16Z,19Z)/0:0); NAD; NADH; Oleoyl-CoA; PA(22:6(4Z,7Z,10Z,13Z,16Z,19Z)/18:1(9Z)); PG(16:0/16:0); PGP(22:6(4Z,7Z,10Z,13Z,16Z,19Z)/18:1(9Z)); Phosphate; Pyrophosphate; Water

## Reactions among these elements
1. Dihydroxyacetone phosphate + NADH => Glycerol 3-phosphate + NAD; catalyst: Glycerol-3-phosphate dehydrogenase [NAD(+)], cytoplasmic (Gpd1)
2. Docosahexaenoyl-CoA + Glycerol 3-phosphate => Coenzyme A + LysoPA(22:6(4Z,7Z,10Z,13Z,16Z,19Z)/0:0); catalyst: Glycerol-3-phosphate acyltransferase (Gpam)
3. LysoPA(22:6(4Z,7Z,10Z,13Z,16Z,19Z)/0:0) + Oleoyl-CoA => PA(22:6(4Z,7Z,10Z,13Z,16Z,19Z)/18:1(9Z)) + Coenzyme A; catalyst: 1-Acyl-sn-glycerol-3-phosphate acyltransferase epsilon (Agpat5)
4. Cytidine triphosphate + PA(22:6(4Z,7Z,10Z,13Z,16Z,19Z)/18:1(9Z)) => Pyrophosphate + CDP-DG(22:6(4Z,7Z,10Z,13Z,16Z,19Z)/18:1(9Z)); catalyst: Phosphatidate cytidylyltransferase 2 (Cds2)
5. CDP-DG(22:6(4Z,7Z,10Z,13Z,16Z,19Z)/18:1(9Z)) + Glycerol 3-phosphate => PGP(22:6(4Z,7Z,10Z,13Z,16Z,19Z)/18:1(9Z)) + Cytidine monophosphate; catalyst: CDP-diacylglycerol--glycerol-3-phosphate 3-phosphatidyltransferase, mitochondrial (Pgs1)

## References
PMID 3027100, PMID 3755721, PMID 3015943, PMID 1721057, PMID 16682971, PMID 16141072